One subsystem of GCA_003479805.1 (dienerlab/2026_strain_course), a genome-scale metabolic model of an organism or community that the file does not name: 5 reactions and 1 gene.

1. alpha-D-Glucose 1-phosphate 1,6-phosphomutase, EC 5.4.2.2
   Glucose-1-phosphate <=> D-glucose-6-phosphate  (cytosol)
   Genes: QUHV01000001_1_7
   KEGG R08639; MetaNetX MNXR102548

2. D-Ribose 1,5-phosphomutase, EC 5.4.2.2
   Ribose 1-phosphate <=> ribose-5-phosphate  (cytosol)
   Genes: QUHV01000001_1_7
   MetaNetX MNXR106810

3. alpha-D-Hexose 1-phosphate 1,6-phosphomutase, EC 5.4.2.2
   alpha-D-Hexose 1-phosphate <=> alpha-D-Hexose 6-phosphate  (cytosol)
   Genes: QUHV01000001_1_7
   KEGG R03319; MetaNetX MNXR108091

4. alpha-D-glucose 1,6-phosphomutase, EC 5.4.2.2
   Glucose-1-phosphate <=> beta-D-Glucose 6-phosphate  (cytosol)
   Genes: QUHV01000001_1_7

5. D-Ribose 1,5-phosphomutase, EC 5.4.2.2
   Ribose 1-phosphate <=> alpha-D-Ribose 5-phosphate  (cytosol)
   Genes: QUHV01000001_1_7

Subsystem: streptomycin biosynthesis